WT_bin_22_pep (JianfengLiu1/Biohydrogen_GEMs_iMeta): Exchange and demand reactions
Organism: an organism or community that the file does not name
150 reactions.

Boundary reactions, extracellular space, leaves the system: 2 methylpropanoic acid; 4-Aminobenzoate; Trans 4 Hydroxy L proline; Acetate; Acetaldehyde; N-Acetyl-D-glucosamine; N-Acetyl-D-mannosamine; R Acetoin; Beta-Alanine; D-Alanine; L-Alanine; L alaninylhistidine; L alaninylleucine; L alaninylthreonine; L alaninyltryptophan; N-Acetyl-D-glucosamine(anhydrous)N-Acetylmuramic acid; Ampicillin; Arbutin 6-phosphate; Arbutin; Biliverdin cytosol; Butyrate (n-C4:0); Benzoate; Cellobiose; Cys Gly; Chorismate; Citrate; Chloramphenicol; CO2; Carbon monoxide; Coenzyme A; Decanoate (n-C10:0); Doxorubicin; Ethanolamine; Flavin adenine dinucleotide oxidized; Formaldehyde; Fe(III)dicitrate; Ferrypyoverdine P putida KT2440 specific; D-Fructose; Fusidic acid; Sn-Glycero-3-phosphoethanolamine; D-Galactose; D-Glucosamine; Glycolaldehyde; D-Glucose; Glycolate; L glycinylglutamine; L glycinylglutamate; L Glycinylmethionine; Glycylphenylalanine; L glycinylserine; L histidinylglycine; L histidinylhistidine; L-Homoserine; Isobutyrate; Isocitrate; L-Isoleucine; Indole; L-Leucine; Leucylleucine; M-Xylene; D-Mannose; Melibiose; D-Mannitol; Methanesulfonate; Nicotinate; NMN; Novobiocin; O2; Octadecenoate (n-C18:1); P-methyltoluene; Phenylacetic acid; 10 Phenyldecanoic acid; (R)-Pantothenate; Propanoyl phosphate; L-Prolinylglycine; Pyridoxine; Pyoverdine P putida specific; N Ribosylnicotinamide; Taurine; Thiamin; L-Threonine; Toluene; Trehalose; Tetradecanoate (n-C14:0); Tetracycline; Uridine; L-Valine; Maltose; L-Histidine; D-Galacturonate; L-Tryptophan; L-Tyrosine; GLCN; L-Inositol; L-Arabinose; L-Arginine; Xylose; Glycerol; Methanol; Succinate; Coniferol; L-Methionine; Formate; Ornithine; L-Aspartate; Glycine; L-Serine; Pyruvate; L-Cysteine; Methanamine; L-Asparagine; L-Proline; Oxalate; Sucrose; L-Lysine; L-Phenylalanine; Xylan; L-Glutamate; L-Glutamine.
Boundary reactions, extracellular space, both ways: Calcium; Chloride; Co2+; Copper; Fe2+; Iron (Fe3+); Hydrogen; H2O; Hydrogen sulfide; H+; Potassium; Magnesium; Manganese; Molybdate; Sodium; Ammonium; Nitrite; Nitrate; Phosphate; Sulfur; Selenate; Selenite; Sulfite; Sulfate; Thiosulfate; Zinc.
Boundary reactions, cytosol, leaves the system: 2-Octaprenyl-6-hydroxyphenol; 5'-deoxyribose; Molybdate; Siroheme; Glycolaldehyde.